Threonine and Lysine Metabolism in an organism or community that the file does not name
Subsystem of iB21_1397 (pascalaldo/bigg_models_data), a genome-scale metabolic model of an organism or community that the file does not name. It holds 19 reactions and 19 genes.

1. aspartate kinase (ASPK), EC 2.7.2.4
   L-Aspartate + ATP <-> ADP + 4-Phospho-L-aspartate  (cytosol)
   Genes: B21_00002 or B21_03775 or B21_03856

2. aspartate-semialdehyde dehydrogenase (ASAD), EC 1.2.1.11
   Phosphate + L-Aspartate 4-semialdehyde + NADP+ <-> H+ + NADPH + 4-Phospho-L-aspartate  (cytosol)
   Genes: B21_03238

3. L-allo-threonine dehydrogenase (ATHRDHr), EC 1.1.1.381
   L-Allo-threonine + NADP+ <-> L-2-Amino-3-oxobutanoate + H+ + NADPH  (cytosol)
   Genes: B21_01509

4. L-2-amino-3-oxobutanoate decarboxylation (spontaneous) (AOBUTDs), EC 1.1.1.381
   L-2-Amino-3-oxobutanoate + H+ -> CO2 + Aminoacetone  (cytosol)
   Genes: none (spontaneous)

5. aminopropanol dehydrogenase reversible (APPLDHr), EC 1.1.1.75, 2.3.1.37
   H+ + NADH + Aminoacetone <-> 1-Aminopropan-2-ol + NAD+  (cytosol)
   Genes: B21_03780

6. homoserine dehydrogenase (NADPH) (HSDy), EC 1.1.1.3
   L-Homoserine + NADP+ <-> NADPH + L-Aspartate 4-semialdehyde + H+  (cytosol)
   Genes: B21_03775 or B21_00002

7. dihydrodipicolinate synthase (DHDPS)
   Pyruvate + L-Aspartate 4-semialdehyde -> 2 H2O + 2,3-Dihydrodipicolinate + H+  (cytosol)
   Genes: B21_02332

8. dihydrodipicolinate reductase (NADPH) (DHDPRy), EC 1.3.1.26
   NADPH + 2,3-Dihydrodipicolinate + H+ -> 2,3,4,5-Tetrahydrodipicolinate + NADP+  (cytosol)
   Genes: B21_00034

9. tetrahydrodipicolinate succinylase (THDPS), EC 2.3.1.117
   H2O + 2,3,4,5-Tetrahydrodipicolinate + Succinyl-CoA -> CoA + N-Succinyl-2-L-amino-6-oxoheptanedioate  (cytosol)
   Genes: B21_00163

10. succinyldiaminopimelate transaminase (SDPTA), EC 2.6.1.17
   2-Oxoglutarate + N-Succinyl-LL-2,6-diaminoheptanedioate <-> N-Succinyl-2-L-amino-6-oxoheptanedioate + L-Glutamate  (cytosol)
   Genes: B21_03162

11. homoserine kinase (HSK), EC 2.7.1.39
   L-Homoserine + ATP -> O-Phospho-L-homoserine + ADP + H+  (cytosol)
   Genes: B21_00003

12. threonine synthase (THRS), EC 4.2.3.1
   O-Phospho-L-homoserine + H2O -> L-Threonine + Phosphate  (cytosol)
   Genes: B21_00004

13. Threonine aldolase (THRAi)
   L-Threonine -> Glycine + Acetaldehyde  (cytosol)
   Genes: B21_02407 or B21_00881

14. phospho-L-threonine phosphatase (periplasmic) (PTHRpp), EC 3.1.3
   H2O + L-Threonine O-3-phosphate -> L-Threonine + Phosphate  (periplasm)
   Genes: B21_03887

15. succinyl-diaminopimelate desuccinylase (SDPDS), EC 3.5.1.18
   H2O + N-Succinyl-LL-2,6-diaminoheptanedioate -> LL-2,6-Diaminoheptanedioate + Succinate  (cytosol)
   Genes: B21_02325

16. diaminopimelate epimerase (DAPE), EC 5.1.1.7
   LL-2,6-Diaminoheptanedioate <-> meso-2,6-Diaminoheptanedioate  (cytosol)
   Genes: B21_03634

17. diaminopimelate decarboxylase (DAPDC), EC 4.1.1.20
   meso-2,6-Diaminoheptanedioate + H+ -> CO2 + L-Lysine  (cytosol)
   Genes: B21_02647

18. lysine decarboxylase (LYSDC), EC 4.1.1.18
   L-Lysine + H+ -> CO2 + 1,5-Diaminopentane  (cytosol)
   Genes: B21_00183

19. L-allo-Threonine Aldolase (THRA2i)
   L-Allo-threonine -> Glycine + Acetaldehyde  (cytosol)
   Genes: B21_02407 or B21_00881

Genes: B21_03780, B21_03238, B21_00002, B21_03775, B21_03856, B21_01509, B21_02647, B21_03634, B21_00034, B21_02332, B21_00003, B21_00183, B21_03887, B21_02325, B21_03162, B21_00163, B21_02407, B21_00881, B21_00004